AGORA2 Bacteroides sp 2 1 33B: Lysine metabolism
Organism: Bacteroides sp 2 1 33B
9 reactions and 10 genes.

reaction | equation | compartment | EC | gene rule | PMID
4HTHDS: 4-hydroxy-tetrahydrodipicolinate synthase | L-Aspartate 4-semialdehyde + Pyruvate ⇌ 4-hydroxy-tetrahydrodipicolinate + H2O + H+ | cytosol | - | 469589.3.713.peg | -
4HTHDR: 4-hydroxy-tetrahydrodipicolinate reductase | 4-hydroxy-tetrahydrodipicolinate + H+ + NADH ⇌ H2O + NAD+ + 2,3,4,5-Tetrahydrodipicolinate | cytosol | - | 469589.3.3671.peg | -
26DAPLLAT: L,L-diaminopimelate aminotransferase | LL-2,6-Diaminoheptanedioate + 2-Oxoglutarate ⇌ L-glutamate + H2O + H+ + 2,3,4,5-Tetrahydrodipicolinate | cytosol | 2.6.1.83 | 469589.3.2789.peg or 469589.3.3739.peg | -
DAPDA: N-acetyl-L,L-diaminopimelate deacetylase | H2O + N6-Acetyl-LL-2,6-diaminoheptanedioate ⇌ LL-2,6-Diaminoheptanedioate + Acetate | cytosol | 3.5.1.47 | 469589.3.3286_17.peg | -
DAPE: diaminopimelate epimerase | LL-2,6-Diaminoheptanedioate ⇌ meso-2,6-Diaminoheptanedioate | cytosol | 5.1.1.7 | 469589.3.1851.peg | -
DHDPS: dihydrodipicolinate synthase | L-Aspartate 4-semialdehyde + Pyruvate → 2,3-Dihydrodipicolinate + 2 H2O + H+ | cytosol | 4.3.3.7 | 469589.3.peg.713 | -
DHDPRy: dihydrodipicolinate reductase (NADPH) | 2,3-Dihydrodipicolinate + H+ + NADPH → NADP+ + 2,3,4,5-Tetrahydrodipicolinate | cytosol | 1.3.1.26 | 469589.3.peg.3671 | -
L2A6ODs: L-2-Amino-6-oxopimelate conversion to 2,3,4,5-Tetrahydrodipicolinate (spontaneous) | L-2-Amino-6-oxopimelate → H2O + H+ + 2,3,4,5-Tetrahydrodipicolinate | cytosol | - | 469589.3.3287_12.peg | -
LYSAM: Lysine 2,3-aminomutase (EC 5.4.3.2) | L-lysine ⇌ (3S)-3,6-Diaminohexanoate | cytosol | 5.4.3.2 | 469589.3.peg.865 | -